One subsystem of EMBL GEMs Spiroplasma culicicola AES 1, a genome-scale metabolic model of Spiroplasma culicicola AES 1: 5 reactions and 2 genes.
The model file names no subsystems; reactions are grouped by the subsystem or pathway that their identifiers have in BiGG, VMH, KEGG or MetaCyc, so a group may be only a fragment of its pathway.

- ATP [cytosol] + H2O [cytosol] + Magnesium [periplasm] -> ADP [cytosol] + H+ [cytosol] + Magnesium [cytosol] + Phosphate [cytosol]. Magnesium (Mg+2) ABC transporter (ubtake, periplasm) (EC 3.6.3.2), encoded by WP_025362744.1 or WP_025363181.1.
- Ammonium [periplasm] <-> Ammonium [cytosol]. Ammonia reversible transport (periplasm), spontaneous (no gene).
- H+ [periplasm] + Sulfate [periplasm] -> H+ [cytosol] + Sulfate [cytosol]. Sulfate transport in via proton symport (periplasm to cytoplasm), no gene assigned.
- ATP [cytosol] + H2O [cytosol] + Nickel [cytosol] -> ADP [cytosol] + H+ [cytosol] + Phosphate [cytosol] + Nickel [periplasm]. Nickle (Ni+2) ABC transporter (periplasm) (EC 3.6.3.24), no gene assigned.
- ATP [cytosol] + H2O [cytosol] + Nickel [periplasm] -> ADP [cytosol] + H+ [cytosol] + Nickel [cytosol] + Phosphate [cytosol]. Nickel transport via ABC system (uptake, periplasm) (EC 3.6.3.24), encoded by WP_025362744.1.

Genes: WP_025362744.1, WP_025363181.1

Subsystem: Inorganic Ion Transport and Metabolism